alpha-Linolenic acid metabolism - Dokdonia sp. Dokd-P16
KEGG pathway dod00592
Organism: Dokdonia sp. Dokd-P16 (Prokaryotes > Bacteria > Bacteroidota > Dokdonia)
Genes are placed on KEGG's reference pathway by orthology. The organism may not use every step.
Class: Metabolism > Lipid metabolism

Reactions:
* 3-Oxo-OPC8-CoA => OPC6-CoA. OPC6-CoA + Acetyl-CoA <=> CoA + 3-Oxo-OPC8-CoA (R07891, EC 2.3.1.16). Catalysed by acetyl-CoA acyltransferase: DCS32_13210.
* 3-Oxo-OPC6-CoA => OPC4-CoA. OPC4-CoA + Acetyl-CoA <=> CoA + 3-Oxo-OPC6-CoA (R07895, EC 2.3.1.16). Catalysed by acetyl-CoA acyltransferase: DCS32_13210.
* 3-Oxo-OPC4-CoA => (+)-7-Isojasmonic acid CoA. (+)-7-Isojasmonic acid CoA + Acetyl-CoA <=> CoA + 3-Oxo-OPC4-CoA (R07899, EC 2.3.1.16). Catalysed by acetyl-CoA acyltransferase: DCS32_13210.
* Phosphatidylcholine => (9Z,12Z,15Z)-Octadecatrienoic acid. Phosphatidylcholine + H2O <=> 1-Acyl-sn-glycero-3-phosphocholine + (9Z,12Z,15Z)-Octadecatrienoic acid (R07859, EC 3.1.1.4). Catalysed by phospholipase A1/A2: DCS32_13830.
* Phosphatidylcholine => (9Z,12Z,15Z)-Octadecatrienoic acid. Phosphatidylcholine + H2O <=> 2-Acyl-sn-glycero-3-phosphocholine + (9Z,12Z,15Z)-Octadecatrienoic acid (R07860, EC 3.1.1.32). Catalysed by phospholipase A1/A2: DCS32_13830.
